One subsystem of AGORA2 Streptococcus agalactiae CCUG 29782, a genome-scale metabolic model of Streptococcus agalactiae CCUG 29782, version 2.01: 5 reactions and 5 genes.

reaction | equation | compartment | EC | gene rule | PMID
L-Glutamate 5-Semialdehyde Dehydratase (Spontaneous) | L-Glutamate 5-semialdehyde => 1-Pyrroline-5-carboxylate + Water + proton | cytosol | - | - | -
Glycine Amidinotransferase, Cytosolic | L-arginine + Glycine <=> guanidinoacetic acid + Ornithine | cytosol | 2.1.4.1 | fsa or SAG0056_RS0105310 or SAG0056_RS0106765 | -
ornithine carbamoyltransferase | Carbamoyl phosphate + Ornithine <=> L-citrulline + proton + hydrogenphosphate | cytosol | 2.1.3.3 | 1105256.3.1505_21.peg or 1105256.3.1544_21.peg | -
Ornithine Decarboxylase | proton + Ornithine => Carbon dioxide + Putrescine | cytosol | 4.1.1.17 | - | -
Spermidine Synthase | S-Adenosylmethioninamine + Putrescine => 5-Methylthioadenosine + proton + Spermidine | cytosol | 2.5.1.16 | - | -

Genes: fsa, SAG0056_RS0105310, SAG0056_RS0106765, 1105256.3.1505_21.peg, 1105256.3.1544_21.peg

Subsystem: Urea cycle